AGORA2 Escherichia coli HM605: Transport, periplasmatic (part 6 of 6)
Organism: Escherichia coli HM605
1135 reactions.

958. selenate diffusion extracellular to periplasm (SELtex)
   selenate [extracellular space] ⇌ selenate [periplasm]

959. D-serine diffusion extracellular to periplasm (SER_Dtex)
   D-serine [extracellular space] ⇌ D-serine [periplasm]

960. d_Serine transport via proton symport, periplasmatic (DSERt2rpp)
   proton [periplasm] + D-serine [periplasm] ⇌ proton [cytosol] + D-serine [cytosol]

961. L-serine diffusion extracellular to periplasm (SER_Ltex)
   L-serine [extracellular space] ⇌ L-serine [periplasm]

962. Major Facilitator (Mfs) Tcdb:2.A.18.8.1, periplasmatic (r2471pp)
   proton [periplasm] + L-serine [periplasm] → proton [cytosol] + L-serine [cytosol]

963. Major Facilitator (Mfs) Tcdb:2.A.1.44.1, periplasmatic (r2526pp)
   L-serine [periplasm] ⇌ L-serine [cytosol]

964. Nw 1689 Acyl Glucuronide diffusion extracellular to periplasm (SFND_1689_GLCtex)
   Nw 1689 Acyl Glucuronide [extracellular space] ⇌ Nw 1689 Acyl Glucuronide [periplasm]

965. Glucuronate transport in via proton symport Nw 1689 Acyl Glucuronide, periplasmatic (SFND_1689_GLCt2pp)
   proton [periplasm] + Nw 1689 Acyl Glucuronide [periplasm] → proton [cytosol] + Nw 1689 Acyl Glucuronide [cytosol]

966. beta-glucuronidase reaction product export Nw 1689 (N-Dealkylated Safinamide), periplasmatic (SFND_1689tepp)
   Nw 1689 (N-Dealkylated Safinamide) [cytosol] → Nw 1689 (N-Dealkylated Safinamide) [periplasm]

967. Nw 1689 (N-Dealkylated Safinamide) diffusion extracellular to periplasm (SFND_1689tex)
   Nw 1689 (N-Dealkylated Safinamide) [extracellular space] ⇌ Nw 1689 (N-Dealkylated Safinamide) [periplasm]

968. Sulfathiazole Glucuronide diffusion extracellular to periplasm (SFTZ_GLCtex)
   Sulfathiazole Glucuronide [extracellular space] ⇌ Sulfathiazole Glucuronide [periplasm]

969. Glucuronate transport in via proton symport Sulfathiazole Glucuronide, periplasmatic (SFTZ_GLCt2pp)
   proton [periplasm] + Sulfathiazole Glucuronide [periplasm] → proton [cytosol] + Sulfathiazole Glucuronide [cytosol]

970. beta-glucuronidase reaction product export Sulfathiazole, periplasmatic (SFTZtepp)
   Sulfathiazole [cytosol] → Sulfathiazole [periplasm]

971. Sulfathiazole diffusion extracellular to periplasm (SFTZtex)
   Sulfathiazole [extracellular space] ⇌ Sulfathiazole [periplasm]

972. Siroheme diffusion extracellular to periplasm (SHEMEtex)
   Siroheme [extracellular space] ⇌ Siroheme [periplasm]

973. Siroheme transport via ABC system, periplasmatic (SHEMEabcpp)
   ATP [cytosol] + Water [cytosol] + Siroheme [periplasm] → ADP [cytosol] + proton [cytosol] + hydrogenphosphate [cytosol] + Siroheme [cytosol]

974. simvastatin-acyl-glucuronide diffusion extracellular to periplasm (SIMVGLUCtex)
   simvastatin-acyl-glucuronide [extracellular space] ⇌ simvastatin-acyl-glucuronide [periplasm]

975. Glucuronate transport in via proton symport simvastatin-acyl-glucuronide, periplasmatic (SIMVGLUCt2pp)
   proton [periplasm] + simvastatin-acyl-glucuronide [periplasm] → proton [cytosol] + simvastatin-acyl-glucuronide [cytosol]

976. 2-Sulfamoylacetylphenol Glucuronide diffusion extracellular to periplasm (SMAP_GLCtex)
   2-Sulfamoylacetylphenol Glucuronide [extracellular space] ⇌ 2-Sulfamoylacetylphenol Glucuronide [periplasm]

977. Glucuronate transport in via proton symport 2-Sulfamoylacetylphenol Glucuronide, periplasmatic (SMAP_GLCt2pp)
   proton [periplasm] + 2-Sulfamoylacetylphenol Glucuronide [periplasm] → proton [cytosol] + 2-Sulfamoylacetylphenol Glucuronide [cytosol]

978. beta-glucuronidase reaction product export 2-Sulfamoylacetylphenol, periplasmatic (SMAPtepp)
   2-Sulfamoylacetylphenol [cytosol] → 2-Sulfamoylacetylphenol [periplasm]

979. 2-Sulfamoylacetylphenol diffusion extracellular to periplasm (SMAPtex)
   2-Sulfamoylacetylphenol [extracellular space] ⇌ 2-Sulfamoylacetylphenol [periplasm]

980. beta-glucuronidase reaction product export simvastatin dihydroxy acid form, periplasmatic (SMVACIDtepp)
   simvastatin dihydroxy acid form [cytosol] → simvastatin dihydroxy acid form [periplasm]

981. simvastatin dihydroxy acid form diffusion extracellular to periplasm (SMVACIDtex)
   simvastatin dihydroxy acid form [extracellular space] ⇌ simvastatin dihydroxy acid form [periplasm]

982. SN38 glucuronide diffusion extracellular to periplasm (SN38Gtex)
   SN38 glucuronide [extracellular space] ⇌ SN38 glucuronide [periplasm]

983. Glucuronate transport in via proton symport SN38 glucuronide, periplasmatic (SN38Gt2pp)
   proton [periplasm] + SN38 glucuronide [periplasm] → proton [cytosol] + SN38 glucuronide [cytosol]

984. beta-glucuronidase reaction product export SN-38 (active metabolite of irinotecan), periplasmatic (SN38tepp)
   SN-38 [cytosol] → SN-38 [periplasm]

985. SN-38 diffusion extracellular to periplasm (SN38tex)
   SN-38 [extracellular space] ⇌ SN-38 [periplasm]

986. sulfate diffusion extracellular to periplasm (SO4tex)
   sulfate [extracellular space] ⇌ sulfate [periplasm]

987. sulfate transport in via proton symport, periplasmatic (SO4t2pp)
   proton [periplasm] + sulfate [periplasm] ⇌ proton [cytosol] + sulfate [cytosol]

988. sulfate transport via ABC system, periplasmatic (SULabcpp), EC 3.6.3.25
   ATP [cytosol] + Water [cytosol] + sulfate [periplasm] → ADP [cytosol] + proton [cytosol] + hydrogenphosphate [cytosol] + sulfate [cytosol]

989. Spermidine diffusion extracellular to periplasm (SPMDtex)
   Spermidine [extracellular space] ⇌ Spermidine [periplasm]

990. spermidine transport via ABC system, periplasmatic (SPMDabcpp), EC 3.6.3.31
   ATP [cytosol] + Water [cytosol] + Spermidine [periplasm] → ADP [cytosol] + proton [cytosol] + hydrogenphosphate [cytosol] + Spermidine [cytosol]

991. Sulfinpyrazone Glucuronide diffusion extracellular to periplasm (SPZ_GLCtex)
   Sulfinpyrazone Glucuronide [extracellular space] ⇌ Sulfinpyrazone Glucuronide [periplasm]

992. Glucuronate transport in via proton symport Sulfinpyrazone Glucuronide, periplasmatic (SPZ_GLCt2pp)
   proton [periplasm] + Sulfinpyrazone Glucuronide [periplasm] → proton [cytosol] + Sulfinpyrazone Glucuronide [cytosol]

993. Sulfinpyrazone Sulfone Glucuronide diffusion extracellular to periplasm (SPZ_SFN_GLCtex)
   Sulfinpyrazone Sulfone Glucuronide [extracellular space] ⇌ Sulfinpyrazone Sulfone Glucuronide [periplasm]

994. Glucuronate transport in via proton symport Sulfinpyrazone Sulfone Glucuronide, periplasmatic (SPZ_SFN_GLCt2pp)
   proton [periplasm] + Sulfinpyrazone Sulfone Glucuronide [periplasm] → proton [cytosol] + Sulfinpyrazone Sulfone Glucuronide [cytosol]

995. beta-glucuronidase reaction product export Sulfinpyrazone Sulfone, periplasmatic (SPZ_SFNtepp)
   Sulfinpyrazone Sulfone [cytosol] → Sulfinpyrazone Sulfone [periplasm]

996. Sulfinpyrazone Sulfone diffusion extracellular to periplasm (SPZ_SFNtex)
   Sulfinpyrazone Sulfone [extracellular space] ⇌ Sulfinpyrazone Sulfone [periplasm]

997. beta-glucuronidase reaction product export Sulfinpyrazone, periplasmatic (SPZtepp)
   Sulfinpyrazone [cytosol] → Sulfinpyrazone [periplasm]

998. Sulfinpyrazone diffusion extracellular to periplasm (SPZtex)
   Sulfinpyrazone [extracellular space] ⇌ Sulfinpyrazone [periplasm]

999. Sitagliptin M3 (Ether Glucuronide Conjugate Of A Hydroxylated Derivative) diffusion extracellular to periplasm (STG_M3tex)
   Sitagliptin M3 (Ether Glucuronide Conjugate Of A Hydroxylated Derivative) [extracellular space] ⇌ Sitagliptin M3 (Ether Glucuronide Conjugate Of A Hydroxylated Derivative) [periplasm]

1000. Glucuronate transport in via proton symport Sitagliptin M3 (Ether Glucuronide Conjugate Of A Hydroxylated Derivative), periplasm... <Preview truncated at 128 characters> (STG_M3t2pp)
   proton [periplasm] + Sitagliptin M3 (Ether Glucuronide Conjugate Of A Hydroxylated Derivative) [periplasm] → proton [cytosol] + Sitagliptin M3 (Ether Glucuronide Conjugate Of A Hydroxylated Derivative) [cytosol]

1001. Sitagliptin M4 (N-Carbomyl Glucuronide Conjugate) diffusion extracellular to periplasm (STG_M4tex)
   Sitagliptin M4 (N-Carbomyl Glucuronide Conjugate) [extracellular space] ⇌ Sitagliptin M4 (N-Carbomyl Glucuronide Conjugate) [periplasm]

1002. Glucuronate transport in via proton symport Sitagliptin M4 (N-Carbomyl Glucuronide Conjugate), periplasmatic (STG_M4t2pp)
   proton [periplasm] + Sitagliptin M4 (N-Carbomyl Glucuronide Conjugate) [periplasm] → proton [cytosol] + Sitagliptin M4 (N-Carbomyl Glucuronide Conjugate) [cytosol]

1003. beta-glucuronidase reaction product export Sitagliptin, periplasmatic (STGtepp)
   Sitagliptin [cytosol] → Sitagliptin [periplasm]

1004. Sitagliptin diffusion extracellular to periplasm (STGtex)
   Sitagliptin [extracellular space] ⇌ Sitagliptin [periplasm]

1005. Stachyose diffusion extracellular to periplasm (STYStex)
   Stachyose [extracellular space] ⇌ Stachyose [periplasm]

1006. stachyose transport via ABC system (import), periplasmatic (STYSabcpp)
   ATP [cytosol] + Water [cytosol] + Stachyose [periplasm] → ADP [cytosol] + proton [cytosol] + hydrogenphosphate [cytosol] + Stachyose [cytosol]

1007. Sucrose diffusion extracellular to periplasm (SUCRtex)
   Sucrose [extracellular space] ⇌ Sucrose [periplasm]

1008. sucrose transport via PEP:Pyr PTS, periplasmatic (SUCptspp)
   Phosphoenolpyruvate [cytosol] + Sucrose [periplasm] → Pyruvate [cytosol] + Sucrose 6-phosphate [cytosol]

1009. sulfoacetate diffusion extracellular to periplasm (SULFACtex)
   sulfoacetate [extracellular space] ⇌ sulfoacetate [periplasm]

1010. sulfoacetate transport via ABC system, periplasmatic (SULFACabcpp)
   ATP [cytosol] + Water [cytosol] + sulfoacetate [periplasm] → ADP [cytosol] + proton [cytosol] + hydrogenphosphate [cytosol] + sulfoacetate [cytosol]

1011. S-4-Hydroxywarfarin Glucuronate diffusion extracellular to periplasm (S_4OH_WARF_GLCtex)
   S-4-Hydroxywarfarin Glucuronate [extracellular space] ⇌ S-4-Hydroxywarfarin Glucuronate [periplasm]

1012. Glucuronate transport in via proton symport S-4-Hydroxywarfarin Glucuronate, periplasmatic (S_4OH_WARF_GLCt2pp)
   S-4-Hydroxywarfarin Glucuronate [periplasm] + proton [periplasm] → S-4-Hydroxywarfarin Glucuronate [cytosol] + proton [cytosol]

1013. beta-glucuronidase reaction product export S-4-Hydroxywarfarin, periplasmatic (S_4OH_WARFtepp)
   S-4-Hydroxywarfarin [cytosol] → S-4-Hydroxywarfarin [periplasm]

1014. S-4-Hydroxywarfarin diffusion extracellular to periplasm (S_4OH_WARFtex)
   S-4-Hydroxywarfarin [extracellular space] ⇌ S-4-Hydroxywarfarin [periplasm]

1015. S-6-Hydroxywarfarin Glucuronate diffusion extracellular to periplasm (S_6OH_WARF_GLCtex)
   S-6-Hydroxywarfarin Glucuronate [extracellular space] ⇌ S-6-Hydroxywarfarin Glucuronate [periplasm]

1016. Glucuronate transport in via proton symport S-6-Hydroxywarfarin Glucuronate, periplasmatic (S_6OH_WARF_GLCt2pp)
   S-6-Hydroxywarfarin Glucuronate [periplasm] + proton [periplasm] → S-6-Hydroxywarfarin Glucuronate [cytosol] + proton [cytosol]

1017. beta-glucuronidase reaction product export S-6-Hydroxywarfarin, periplasmatic (S_6OH_WARFtepp)
   S-6-Hydroxywarfarin [cytosol] → S-6-Hydroxywarfarin [periplasm]

1018. S-6-Hydroxywarfarin diffusion extracellular to periplasm (S_6OH_WARFtex)
   S-6-Hydroxywarfarin [extracellular space] ⇌ S-6-Hydroxywarfarin [periplasm]

1019. D-Tagaturonate diffusion extracellular to periplasm (TAGURtex)
   D-Tagaturonate [extracellular space] ⇌ D-Tagaturonate [periplasm]

1020. D-Tagaturonate transport via ABC system, periplasmatic (TAGURabcpp)
   ATP [cytosol] + Water [cytosol] + D-Tagaturonate [periplasm] → ADP [cytosol] + proton [cytosol] + hydrogenphosphate [cytosol] + D-Tagaturonate [cytosol]

1021. N-(2-Methyl-3-Chlorophenyl)-Anthranilic Acid diffusion extracellular to periplasm (TATtex)
   N-(2-Methyl-3-Chlorophenyl)-Anthranilic Acid [extracellular space] ⇌ N-(2-Methyl-3-Chlorophenyl)-Anthranilic Acid [periplasm]

1022. Glucuronate transport in via proton symport N-(2-Methyl-3-Chlorophenyl)-Anthranilic Acid, periplasmatic (TATt2pp)
   proton [periplasm] + N-(2-Methyl-3-Chlorophenyl)-Anthranilic Acid [periplasm] → proton [cytosol] + N-(2-Methyl-3-Chlorophenyl)-Anthranilic Acid [cytosol]

1023. Taurine diffusion extracellular to periplasm (TAURtex)
   Taurine [extracellular space] ⇌ Taurine [periplasm]

1024. taurine transport via ABC system, periplasmatic (TAURabcpp), EC 3.6.3.36
   ATP [cytosol] + Water [cytosol] + Taurine [periplasm] → ADP [cytosol] + proton [cytosol] + hydrogenphosphate [cytosol] + Taurine [cytosol]

1025. Taurocholate diffusion extracellular to periplasm (TCHOLAtex)
   taurocholate [extracellular space] ⇌ taurocholate [periplasm]

1026. taurochenodeoxycholate diffusion extracellular to periplasm (TDCHOLAtex)
   taurochenodeoxycholate [extracellular space] ⇌ taurochenodeoxycholate [periplasm]

1027. Taurodeoxycholic acid diffusion extracellular to periplasm (TDECHOLAtex)
   Taurodeoxycholic acid [extracellular space] ⇌ Taurodeoxycholic acid [periplasm]

1028. Troglitazone Glucuronide diffusion extracellular to periplasm (TGZ_GLCtex)
   Troglitazone Glucuronide [extracellular space] ⇌ Troglitazone Glucuronide [periplasm]

1029. Glucuronate transport in via proton symport Troglitazone Glucuronide, periplasmatic (TGZ_GLCt2pp)
   proton [periplasm] + Troglitazone Glucuronide [periplasm] → proton [cytosol] + Troglitazone Glucuronide [cytosol]

1030. beta-glucuronidase reaction product export Troglitazone, periplasmatic (TGZtepp)
   Troglitazone [cytosol] → Troglitazone [periplasm]

1031. Troglitazone diffusion extracellular to periplasm (TGZtex)
   Troglitazone [extracellular space] ⇌ Troglitazone [periplasm]

1032. Tetrahydrofolate secretion, periplasmatic (THFtepp)
   5,6,7,8-Tetrahydrofolate [cytosol] → 5,6,7,8-Tetrahydrofolate [periplasm]

1033. 5,6,7,8-Tetrahydrofolate diffusion extracellular to periplasm (THFtex)
   5,6,7,8-Tetrahydrofolate [extracellular space] ⇌ 5,6,7,8-Tetrahydrofolate [periplasm]

1034. Thiamin diffusion extracellular to periplasm (THMtex)
   Thiamin [extracellular space] ⇌ Thiamin [periplasm]

1035. thiamine transport via ABC system, periplasmatic (THMabcpp)
   ATP [cytosol] + Water [cytosol] + Thiamin [periplasm] → ADP [cytosol] + proton [cytosol] + hydrogenphosphate [cytosol] + Thiamin [cytosol]

1036. Thiamine Transport in via Proton Antiport, periplasmatic (THMt3pp)
   proton [cytosol] + Thiamin [periplasm] ⇌ proton [periplasm] + Thiamin [cytosol]

1037. L-threonine diffusion extracellular to periplasm (THR_Ltex)
   L-threonine [extracellular space] ⇌ L-threonine [periplasm]

1038. L-threonine reversible transport via proton symport, periplasmatic (THRt2rpp)
   proton [periplasm] + L-threonine [periplasm] ⇌ proton [cytosol] + L-threonine [cytosol]

1039. beta-glucuronidase reaction product export thiomethyl-sulphoxide-conjugate-acetaminophen, periplasmatic (THSACMPtepp)
   thiomethyl-sulphoxide-conjugate-acetaminophen [cytosol] → thiomethyl-sulphoxide-conjugate-acetaminophen [periplasm]

1040. thiomethyl-sulphoxide-conjugate-acetaminophen diffusion extracellular to periplasm (THSACMPtex)
   thiomethyl-sulphoxide-conjugate-acetaminophen [extracellular space] ⇌ thiomethyl-sulphoxide-conjugate-acetaminophen [periplasm]

1041. Thymidine diffusion extracellular to periplasm (THYMDtex)
   Thymidine [extracellular space] ⇌ Thymidine [periplasm]

1042. Thymidine Transport in via Proton Symport Reversible, periplasmatic (THMDt2rpp)
   proton [periplasm] + Thymidine [periplasm] ⇌ proton [cytosol] + Thymidine [cytosol]

1043. beta-glucuronidase reaction product export Tolfenamic Acid 1A, periplasmatic (TLF_A_1Atepp)
   Tolfenamic Acid 1A [cytosol] → Tolfenamic Acid 1A [periplasm]

1044. Tolfenamic Acid 1A diffusion extracellular to periplasm (TLF_A_1Atex)
   Tolfenamic Acid 1A [extracellular space] ⇌ Tolfenamic Acid 1A [periplasm]

1045. beta-glucuronidase reaction product export Tolfenamic Acid 1B, periplasmatic (TLF_A_1Btepp)
   Tolfenamic Acid 1B [cytosol] → Tolfenamic Acid 1B [periplasm]

1046. Tolfenamic Acid 1B diffusion extracellular to periplasm (TLF_A_1Btex)
   Tolfenamic Acid 1B [extracellular space] ⇌ Tolfenamic Acid 1B [periplasm]

1047. beta-glucuronidase reaction product export Tolfenamic Acid 1X, periplasmatic (TLF_A_1Xtepp)
   Tolfenamic Acid 1X [cytosol] → Tolfenamic Acid 1X [periplasm]

1048. Tolfenamic Acid 1X diffusion extracellular to periplasm (TLF_A_1Xtex)
   Tolfenamic Acid 1X [extracellular space] ⇌ Tolfenamic Acid 1X [periplasm]

1049. beta-glucuronidase reaction product export Tolfenamic Acid 2A, periplasmatic (TLF_A_2Atepp)
   Tolfenamic Acid 2A [cytosol] → Tolfenamic Acid 2A [periplasm]

1050. Tolfenamic Acid 2A diffusion extracellular to periplasm (TLF_A_2Atex)
   Tolfenamic Acid 2A [extracellular space] ⇌ Tolfenamic Acid 2A [periplasm]

1051. beta-glucuronidase reaction product export Tolfenamic Acid 2, periplasmatic (TLF_A_2tepp)
   Tolfenamic Acid 2 [cytosol] → Tolfenamic Acid 2 [periplasm]

1052. Tolfenamic Acid 2 diffusion extracellular to periplasm (TLF_A_2tex)
   Tolfenamic Acid 2 [extracellular space] ⇌ Tolfenamic Acid 2 [periplasm]

1053. beta-glucuronidase reaction product export Tolfenamic Acid 3, periplasmatic (TLF_A_3tepp)
   Tolfenamic Acid 3 [cytosol] → Tolfenamic Acid 3 [periplasm]

1054. Tolfenamic Acid 3 diffusion extracellular to periplasm (TLF_A_3tex)
   Tolfenamic Acid 3 [extracellular space] ⇌ Tolfenamic Acid 3 [periplasm]

1055. beta-glucuronidase reaction product export Tolfenamic Acid 4, periplasmatic (TLF_A_4tepp)
   Tolfenamic Acid 4 [cytosol] → Tolfenamic Acid 4 [periplasm]

1056. Tolfenamic Acid 4 diffusion extracellular to periplasm (TLF_A_4tex)
   Tolfenamic Acid 4 [extracellular space] ⇌ Tolfenamic Acid 4 [periplasm]

1057. N-(2-Hydroxymethyl-3-Chlorophenyl)-Anthranilic Acid  diffusion extracellular to periplasm (TLF_A_M1tex)
   N-(2-Hydroxymethyl-3-Chlorophenyl)-Anthranilic Acid [extracellular space] ⇌ N-(2-Hydroxymethyl-3-Chlorophenyl)-Anthranilic Acid [periplasm]

1058. Glucuronate transport in via proton symport N-(2-Hydroxymethyl-3-Chlorophenyl)-Anthranilic Acid, periplasmatic (TLF_A_M1t2pp)
   proton [periplasm] + N-(2-Hydroxymethyl-3-Chlorophenyl)-Anthranilic Acid [periplasm] → proton [cytosol] + N-(2-Hydroxymethyl-3-Chlorophenyl)-Anthranilic Acid [cytosol]

1059. N-(2-Hydroxymethyl-3-Chloro-4-Hydroxyphenyl)-Anthranilic Acid  diffusion extracellular to periplasm (TLF_A_M2tex)
   N-(2-Hydroxymethyl-3-Chloro-4-Hydroxyphenyl)-Anthranilic Acid [extracellular space] ⇌ N-(2-Hydroxymethyl-3-Chloro-4-Hydroxyphenyl)-Anthranilic Acid [periplasm]

1060. Glucuronate transport in via proton symport N-(2-Hydroxymethyl-3-Chloro-4-Hydroxyphenyl)-Anthranilic Acid, periplasmatic (TLF_A_M2t2pp)
   proton [periplasm] + N-(2-Hydroxymethyl-3-Chloro-4-Hydroxyphenyl)-Anthranilic Acid [periplasm] → proton [cytosol] + N-(2-Hydroxymethyl-3-Chloro-4-Hydroxyphenyl)-Anthranilic Acid [cytosol]

1061. N-(2-Formyl-3-Chlorophenyl) Anthranilic Acid  diffusion extracellular to periplasm (TLF_A_M3tex)
   N-(2-Formyl-3-Chlorophenyl) Anthranilic Acid [extracellular space] ⇌ N-(2-Formyl-3-Chlorophenyl) Anthranilic Acid [periplasm]

1062. Glucuronate transport in via proton symport N-(2-Formyl-3-Chlorophenyl) Anthranilic Acid, periplasmatic (TLF_A_M3t2pp)
   proton [periplasm] + N-(2-Formyl-3-Chlorophenyl) Anthranilic Acid [periplasm] → proton [cytosol] + N-(2-Formyl-3-Chlorophenyl) Anthranilic Acid [cytosol]

1063. Tolfenamic Acid M4A diffusion extracellular to periplasm (TLF_A_M4Atex)
   Tolfenamic Acid M4A [extracellular space] ⇌ Tolfenamic Acid M4A [periplasm]

1064. Glucuronate transport in via proton symport Tolfenamic Acid M4A, periplasmatic (TLF_A_M4At2pp)
   proton [periplasm] + Tolfenamic Acid M4A [periplasm] → proton [cytosol] + Tolfenamic Acid M4A [cytosol]

1065. N-(2-Methyl-3- Chloro-4-Hydroxyphenyl)-Anthranilic Acid  diffusion extracellular to periplasm (TLF_A_M4tex)
   N-(2-Methyl-3- Chloro-4-Hydroxyphenyl)-Anthranilic Acid [extracellular space] ⇌ N-(2-Methyl-3- Chloro-4-Hydroxyphenyl)-Anthranilic Acid [periplasm]

1066. Glucuronate transport in via proton symport N-(2-Methyl-3- Chloro-4-Hydroxyphenyl)-Anthranilic Acid, periplasmatic (TLF_A_M4t2pp)
   proton [periplasm] + N-(2-Methyl-3- Chloro-4-Hydroxyphenyl)-Anthranilic Acid [periplasm] → proton [cytosol] + N-(2-Methyl-3- Chloro-4-Hydroxyphenyl)-Anthranilic Acid [cytosol]

1067. Tolfenamic Acid M5A diffusion extracellular to periplasm (TLF_A_M5Atex)
   Tolfenamic Acid M5A [extracellular space] ⇌ Tolfenamic Acid M5A [periplasm]

1068. Glucuronate transport in via proton symport Tolfenamic Acid M5A, periplasmatic (TLF_A_M5At2pp)
   proton [periplasm] + Tolfenamic Acid M5A [periplasm] → proton [cytosol] + Tolfenamic Acid M5A [cytosol]

1069. Tolfenamic Acid M5B diffusion extracellular to periplasm (TLF_A_M5Btex)
   Tolfenamic Acid M5B [extracellular space] ⇌ Tolfenamic Acid M5B [periplasm]

1070. Glucuronate transport in via proton symport Tolfenamic Acid M5B, periplasmatic (TLF_A_M5Bt2pp)
   proton [periplasm] + Tolfenamic Acid M5B [periplasm] → proton [cytosol] + Tolfenamic Acid M5B [cytosol]

1071. N-(2-Methyl-3-Chloro-5-Hydroxyphenyl)-Anthranilic Acid  diffusion extracellular to periplasm (TLF_A_M5tex)
   N-(2-Methyl-3-Chloro-5-Hydroxyphenyl)-Anthranilic Acid [extracellular space] ⇌ N-(2-Methyl-3-Chloro-5-Hydroxyphenyl)-Anthranilic Acid [periplasm]

1072. Glucuronate transport in via proton symport N-(2-Methyl-3-Chloro-5-Hydroxyphenyl)-Anthranilic Acid, periplasmatic (TLF_A_M5t2pp)
   proton [periplasm] + N-(2-Methyl-3-Chloro-5-Hydroxyphenyl)-Anthranilic Acid [periplasm] → proton [cytosol] + N-(2-Methyl-3-Chloro-5-Hydroxyphenyl)-Anthranilic Acid [cytosol]

1073. beta-glucuronidase reaction product export N-(2-Methyl-3-Chloro-5-Hydroxyphenyl)-Anthranilic Acid, periplasmatic (TLF_A_M5tepp)
   N-(2-Methyl-3-Chloro-5-Hydroxyphenyl)-Anthranilic Acid [cytosol] → N-(2-Methyl-3-Chloro-5-Hydroxyphenyl)-Anthranilic Acid [periplasm]

1074. N-(2-Carboxy-3-Chlorophenyl)-Anthranilic Acid  diffusion extracellular to periplasm (TLF_A_M6tex)
   N-(2-Carboxy-3-Chlorophenyl)-Anthranilic Acid [extracellular space] ⇌ N-(2-Carboxy-3-Chlorophenyl)-Anthranilic Acid [periplasm]

1075. Glucuronate transport in via proton symport N-(2-Carboxy-3-Chlorophenyl)-Anthranilic Acid, periplasmatic (TLF_A_M6t2pp)
   proton [periplasm] + N-(2-Carboxy-3-Chlorophenyl)-Anthranilic Acid [periplasm] → proton [cytosol] + N-(2-Carboxy-3-Chlorophenyl)-Anthranilic Acid [cytosol]

1076. N-(2-Methyl-3-Chloro-4-Metoxyphenyl)-Anthranilic Acid  diffusion extracellular to periplasm (TLF_A_M9tex)
   N-(2-Methyl-3-Chloro-4-Metoxyphenyl)-Anthranilic Acid [extracellular space] ⇌ N-(2-Methyl-3-Chloro-4-Metoxyphenyl)-Anthranilic Acid [periplasm]

1077. Glucuronate transport in via proton symport N-(2-Methyl-3-Chloro-4-Metoxyphenyl)-Anthranilic Acid, periplasmatic (TLF_A_M9t2pp)
   proton [periplasm] + N-(2-Methyl-3-Chloro-4-Metoxyphenyl)-Anthranilic Acid [periplasm] → proton [cytosol] + N-(2-Methyl-3-Chloro-4-Metoxyphenyl)-Anthranilic Acid [cytosol]

1078. beta-glucuronidase reaction product export Tolfenamic Acid, periplasmatic (TLF_Atepp)
   Tolfenamic Acid [cytosol] → Tolfenamic Acid [periplasm]

1079. Tolfenamic Acid diffusion extracellular to periplasm (TLF_Atex)
   Tolfenamic Acid [extracellular space] ⇌ Tolfenamic Acid [periplasm]

1080. Telmisartan Glucuronide diffusion extracellular to periplasm (TLMS_GLCtex)
   Telmisartan Glucuronide [extracellular space] ⇌ Telmisartan Glucuronide [periplasm]

1081. Glucuronate transport in via proton symport Telmisartan Glucuronide, periplasmatic (TLMS_GLCt2pp)
   proton [periplasm] + Telmisartan Glucuronide [periplasm] → proton [cytosol] + Telmisartan Glucuronide [cytosol]

1082. beta-glucuronidase reaction product export Telmisartan, periplasmatic (TLMStepp)
   Telmisartan [cytosol] → Telmisartan [periplasm]

1083. Telmisartan diffusion extracellular to periplasm (TLMStex)
   Telmisartan [extracellular space] ⇌ Telmisartan [periplasm]

1084. beta-glucuronidase reaction product export thiomethyl-conjugate-acetaminophen, periplasmatic (TMACMPtepp)
   thiomethyl-conjugate-acetaminophen [cytosol] → thiomethyl-conjugate-acetaminophen [periplasm]

1085. thiomethyl-conjugate-acetaminophen diffusion extracellular to periplasm (TMACMPtex)
   thiomethyl-conjugate-acetaminophen [extracellular space] ⇌ thiomethyl-conjugate-acetaminophen [periplasm]

1086. Trimethylamine N-oxide diffusion extracellular to periplasm (TMAOtex)
   Trimethylamine N-oxide [extracellular space] ⇌ Trimethylamine N-oxide [periplasm]

1087. trimethylamine diffusion extracellular to periplasm (TMAtex)
   trimethylamine [extracellular space] ⇌ trimethylamine [periplasm]

1088. Tolcapone N-Acetyl Amino Glucuronide diffusion extracellular to periplasm (TOLCP_AC_GLCtex)
   Tolcapone N-Acetyl Amino Glucuronide [extracellular space] ⇌ Tolcapone N-Acetyl Amino Glucuronide [periplasm]

1089. Glucuronate transport in via proton symport Tolcapone N-Acetyl Amino Glucuronide, periplasmatic (TOLCP_AC_GLCt2pp)
   proton [periplasm] + Tolcapone N-Acetyl Amino Glucuronide [periplasm] → proton [cytosol] + Tolcapone N-Acetyl Amino Glucuronide [cytosol]

1090. beta-glucuronidase reaction product export Tolcapone N-Acetyl Amino Metabolite, periplasmatic (TOLCP_ACtepp)
   Tolcapone N-Acetyl Amino Metabolite [cytosol] → Tolcapone N-Acetyl Amino Metabolite [periplasm]

1091. Tolcapone N-Acetyl Amino Metabolite diffusion extracellular to periplasm (TOLCP_ACtex)
   Tolcapone N-Acetyl Amino Metabolite [extracellular space] ⇌ Tolcapone N-Acetyl Amino Metabolite [periplasm]

1092. Tolcapone Amine Glucuronide diffusion extracellular to periplasm (TOLCP_AM_GLCtex)
   Tolcapone Amine Glucuronide [extracellular space] ⇌ Tolcapone Amine Glucuronide [periplasm]

1093. Glucuronate transport in via proton symport Tolcapone Amine Glucuronide, periplasmatic (TOLCP_AM_GLCt2pp)
   proton [periplasm] + Tolcapone Amine Glucuronide [periplasm] → proton [cytosol] + Tolcapone Amine Glucuronide [cytosol]

1094. beta-glucuronidase reaction product export Tolcapone Amine Derivative, periplasmatic (TOLCP_AMtepp)
   Tolcapone Amine Derivative [cytosol] → Tolcapone Amine Derivative [periplasm]

1095. Tolcapone Amine Derivative diffusion extracellular to periplasm (TOLCP_AMtex)
   Tolcapone Amine Derivative [extracellular space] ⇌ Tolcapone Amine Derivative [periplasm]

1096. Tolcapone 3-Beta-D-Glucuronide diffusion extracellular to periplasm (TOLCP_GLCtex)
   Tolcapone 3-Beta-D-Glucuronide [extracellular space] ⇌ Tolcapone 3-Beta-D-Glucuronide [periplasm]

1097. Glucuronate transport in via proton symport Tolcapone 3-Beta-D-Glucuronide, periplasmatic (TOLCP_GLCt2pp)
   proton [periplasm] + Tolcapone 3-Beta-D-Glucuronide [periplasm] → proton [cytosol] + Tolcapone 3-Beta-D-Glucuronide [cytosol]

1098. beta-glucuronidase reaction product export Tolcapone?Ñ?è, periplasmatic (TOLCPtepp)
   Tolcapone [cytosol] → Tolcapone [periplasm]

1099. Tolcapone?Ñ?è diffusion extracellular to periplasm (TOLCPtex)
   Tolcapone [extracellular space] ⇌ Tolcapone [periplasm]

1100. beta-glucuronidase reaction product export Tempol Hydroxylamine, periplasmatic (TPNOHtepp)
   Tempol Hydroxylamine [cytosol] → Tempol Hydroxylamine [periplasm]

1101. Tempol Hydroxylamine diffusion extracellular to periplasm (TPNOHtex)
   Tempol Hydroxylamine [extracellular space] ⇌ Tempol Hydroxylamine [periplasm]

1102. Tempol 1-O-Glucuronide And 4-O-Glucoside diffusion extracellular to periplasm (TPNO_1GLC_4Gtex)
   Tempol 1-O-Glucuronide And 4-O-Glucoside [extracellular space] ⇌ Tempol 1-O-Glucuronide And 4-O-Glucoside [periplasm]

1103. Glucuronate transport in via proton symport Tempol 1-O-Glucuronide And 4-O-Glucoside, periplasmatic (TPNO_1GLC_4Gt2pp)
   proton [periplasm] + Tempol 1-O-Glucuronide And 4-O-Glucoside [periplasm] → proton [cytosol] + Tempol 1-O-Glucuronide And 4-O-Glucoside [cytosol]

1104. Tempol 4-O-Glucuronide diffusion extracellular to periplasm (TPNO_4GLCtex)
   Tempol 4-O-Glucuronide [extracellular space] ⇌ Tempol 4-O-Glucuronide [periplasm]

1105. Glucuronate transport in via proton symport Tempol 4-O-Glucuronide, periplasmatic (TPNO_4GLCt2pp)
   proton [periplasm] + Tempol 4-O-Glucuronide [periplasm] → proton [cytosol] + Tempol 4-O-Glucuronide [cytosol]

1106. beta-glucuronidase reaction product export Tempol 4-O-Glucoside, periplasmatic (TPNO_4Gtepp)
   Tempol 4-O-Glucoside [cytosol] → Tempol 4-O-Glucoside [periplasm]

1107. Tempol 4-O-Glucoside diffusion extracellular to periplasm (TPNO_4Gtex)
   Tempol 4-O-Glucoside [extracellular space] ⇌ Tempol 4-O-Glucoside [periplasm]

1108. Trehalose diffusion extracellular to periplasm (TREtex)
   Trehalose [extracellular space] ⇌ Trehalose [periplasm]

1109. trehalose transport via PEP:Pyr PTS, periplasmatic (TREptspp), EC 2.7.1.69
   Phosphoenolpyruvate [cytosol] + Trehalose [periplasm] → Pyruvate [cytosol] + alpha,alpha-Trehalose 6-phosphate [cytosol]

1110. L-tryptophan diffusion extracellular to periplasm (TRP_Ltex)
   L-tryptophan [extracellular space] ⇌ L-tryptophan [periplasm]

1111. L-tryptophan reversible transport via proton symport, periplasmatic (TRPt2rpp)
   proton [periplasm] + L-tryptophan [periplasm] ⇌ proton [cytosol] + L-tryptophan [cytosol]

1112. thiomethyl-sulphoxide-acetaminophen-glucuronide diffusion extracellular to periplasm (TSACMGLUCtex)
   thiomethyl-sulphoxide-acetaminophen-glucuronide [extracellular space] ⇌ thiomethyl-sulphoxide-acetaminophen-glucuronide [periplasm]

1113. Glucuronate transport in via proton symport thiomethyl-sulphoxide-acetaminophen-glucuronide, periplasmatic (TSACMGLUCt2pp)
   proton [periplasm] + thiomethyl-sulphoxide-acetaminophen-glucuronide [periplasm] → proton [cytosol] + thiomethyl-sulphoxide-acetaminophen-glucuronide [cytosol]

1114. thiosulfate(2-) diffusion extracellular to periplasm (TSULtex)
   thiosulfate(2-) [extracellular space] ⇌ thiosulfate(2-) [periplasm]

1115. thiosulfate transport via ABC system, periplasmatic (TSULabcpp), EC 3.6.3.25
   ATP [cytosol] + Water [cytosol] + thiosulfate(2-) [periplasm] → ADP [cytosol] + proton [cytosol] + hydrogenphosphate [cytosol] + thiosulfate(2-) [cytosol]

1116. tetradecanoate (n-C14:0) diffusion extracellular to periplasm (TTDCAtex)
   tetradecanoate (n-C14:0) [extracellular space] ⇌ tetradecanoate (n-C14:0) [periplasm]

1117. Tetradecanoate transport via proton symport, periplasmatic (TTDCAt2pp)
   proton [periplasm] + tetradecanoate (n-C14:0) [periplasm] → proton [cytosol] + tetradecanoate (n-C14:0) [cytosol]

1118. L-tyrosine diffusion extracellular to periplasm (TYR_Ltex)
   L-tyrosine [extracellular space] ⇌ L-tyrosine [periplasm]

1119. L-tyrosine reversible transport via proton symport, periplasmatic (TYRt2rpp)
   proton [periplasm] + L-tyrosine [periplasm] ⇌ proton [cytosol] + L-tyrosine [cytosol]

1120. uracil diffusion extracellular to periplasm (URAtex)
   uracil [extracellular space] ⇌ uracil [periplasm]

1121. uracil transport in via proton symport, periplasmatic (URAt2pp)
   proton [periplasm] + uracil [periplasm] → proton [cytosol] + uracil [cytosol]

1122. Uridine diffusion extracellular to periplasm (URItex)
   Uridine [extracellular space] ⇌ Uridine [periplasm]

1123. Uridine Transport in via Proton Symport Reversible, periplasmatic (URIt2rpp)
   proton [periplasm] + Uridine [periplasm] ⇌ proton [cytosol] + Uridine [cytosol]

1124. L-valine diffusion extracellular to periplasm (VAL_Ltex)
   L-valine [extracellular space] ⇌ L-valine [periplasm]

1125. L-valine transport via ABC system, periplasmatic (VALabcpp)
   ATP [cytosol] + Water [cytosol] + L-valine [periplasm] → ADP [cytosol] + proton [cytosol] + hydrogenphosphate [cytosol] + L-valine [cytosol]

1126. L-valine reversible transport via proton symport, periplasmatic (VALt2rpp)
   proton [periplasm] + L-valine [periplasm] ⇌ proton [cytosol] + L-valine [cytosol]

1127. Xanthine diffusion extracellular to periplasm (XANtex)
   Xanthine [extracellular space] ⇌ Xanthine [periplasm]

1128. xanthine transport in via proton symport, periplasmatic (XANt2pp)
   proton [periplasm] + Xanthine [periplasm] → proton [cytosol] + Xanthine [cytosol]

1129. xanthosine diffusion extracellular to periplasm (XTSNtex)
   xanthosine [extracellular space] ⇌ xanthosine [periplasm]

1130. Xanthosine transport via proton symport (periplasm), periplasmatic (XTSNt2rpp)
   proton [periplasm] + xanthosine [periplasm] ⇌ proton [cytosol] + xanthosine [cytosol]

1131. aldehydo-D-xylose diffusion extracellular to periplasm (XYL_Dtex)
   aldehydo-D-xylose [extracellular space] ⇌ aldehydo-D-xylose [periplasm]

1132. D-xylose transport via ABC system, periplasmatic (XYLabcpp)
   ATP [cytosol] + Water [cytosol] + aldehydo-D-xylose [periplasm] → ADP [cytosol] + proton [cytosol] + hydrogenphosphate [cytosol] + aldehydo-D-xylose [cytosol]

1133. D-Xylose Reversible Transport, periplasmatic (XYLtpp)
   aldehydo-D-xylose [periplasm] ⇌ aldehydo-D-xylose [cytosol]

1134. Zinc diffusion extracellular to periplasm (ZN2tex)
   Zinc [extracellular space] ⇌ Zinc [periplasm]

1135. zinc transport via ABC system, periplasmatic (ZNabcpp), EC 3.6.3.5
   ATP [cytosol] + Water [cytosol] + Zinc [periplasm] → ADP [cytosol] + proton [cytosol] + hydrogenphosphate [cytosol] + Zinc [cytosol]